2-oxoglutarate decarboxylation to succinyl-CoA in an organism or community that the file does not name
Subsystem of ecoli (jotech/gapseq), a genome-scale metabolic model of an organism or community that the file does not name. It holds 13 reactions and 8 genes.

- Pyruvate + NAD + CoA -> CO2 + NADH + Acetyl-CoA in the cytosol. pyruvate:NAD+ 2-oxidoreductase (CoA-acetylating) (EC 1.2.1.104), encoded by NP_414656.1.
- NAD + Glycine + Tetrahydrofolate -> CO2 + NH3 + NADH + 5-10-Methylenetetrahydrofolate in the cytosol. glycine synthase (EC 1.4.1.27), encoded by NP_417379.1.
- NAD + Dihydrolipoamide <-> H+ + NADH + Lipoamide in the cytosol. Dihydrolipoamide:NAD+ oxidoreductase (EC 1.8.1.4), encoded by NP_414658.1 or NP_414838.2 or NP_417957.1 or NP_418397.2.
- H+ + 2-Oxoglutarate + Lipoamide -> CO2 + S-Succinyldihydrolipoamide in the cytosol. 2-oxoglutarate:[dihydrolipoyllysine-residue succinyltransferase]-lipoyllysine 2-oxidoreductase (decarboxylating, acceptor-succinylating) (EC 1.2.4.2), encoded by NP_415254.1.
- Succinyl-CoA + Dihydrolipoamide <-> CoA + S-Succinyldihydrolipoamide in the cytosol. succinyl-CoA:enzyme N6-(dihydrolipoyl)lysine S-succinyltransferase (EC 2.3.1.61), encoded by NP_415255.1.
- 3-Carboxy-1-hydroxypropyl-ThPP + Lipoamide <-> TPP + S-Succinyldihydrolipoamide in the cytosol. 3-Carboxy-1-hydroxypropyl-ThPP:lipoamde (EC 1.2.4.2), encoded by NP_415254.1.
- H+ + TPP + 2-Oxoglutarate -> CO2 + 3-Carboxy-1-hydroxypropyl-ThPP in the cytosol. 2-Oxoglutarate:Thiamin diphosphate 2-oxidoreductase(decarboxylating (EC 1.2.4.2), encoded by NP_415254.1.
- H+ + Lipoamide + 2-Oxoadipate -> CO2 + S-Glutaryldihydrolipoamide in the cytosol. 2-Oxoadipate:lipoamde 2-oxidoreductase(decarboxylating and (EC 1.2.4.2), encoded by NP_415254.1.
- Dihydrolipoamide + Glutaryl-CoA <-> H+ + CoA + S-Glutaryldihydrolipoamide in the cytosol. Glutaryl-CoA:dihydrolipoamide S-succinyltransferase (EC 2.3.1.61), encoded by NP_415255.1.
- H+ + NAD + CoA + 2-Oxoadipate -> CO2 + NADH + Glutaryl-CoA in the cytosol. 2-oxoadipate dehydrogenase complex (EC 1.2.4.2), encoded by NP_414658.1 or NP_414838.2 or NP_415254.1 or NP_415255.1 or NP_417957.1 or NP_418397.2.
- NAD + Dihydrolipolprotein <-> H+ + NADH + Lipoylprotein in the cytosol. dihydrolipoylprotein:NAD+ oxidoreductase (EC 1.8.1.4), encoded by NP_414658.1 or NP_414838.2 or NP_417957.1 or NP_418397.2.
- NAD + 2-Oxoglutarate + CoA -> CO2 + NADH + Succinyl-CoA in the cytosol. 2-Oxoglutarate dehydrogenase complex (EC 1.2.4.2), encoded by NP_414658.1 or NP_414838.2 or NP_415254.1 or NP_415255.1 or NP_417957.1 or NP_418397.2.
- NAD + Dihydrolipoamide-E <-> H+ + NADH + Enzyme N6-(lipoyl)lysine in the cytosol. enzyme N6-(dihydrolipoyl)lysine:NAD+ oxidoreductase (EC 1.8.1.4), encoded by NP_414658.1 or NP_414838.2 or NP_417957.1 or NP_418397.2.

Genes: NP_414656.1, NP_415254.1, NP_417379.1, NP_414658.1, NP_414838.2, NP_417957.1, NP_418397.2, NP_415255.1